One subsystem of NT5051 (franciscozorrilla/melanie_screen_GEMs), a genome-scale metabolic model of an organism or community that the file does not name: 7 reactions and 5 genes.
The model file names no subsystems; reactions are grouped by the subsystem or pathway that their identifiers have in BiGG, VMH, KEGG or MetaCyc, so a group may be only a fragment of its pathway.

1. L-alanine dehydrogenase, EC 1.4.1.1
   L-Alanine + H2O + Nicotinamide adenine dinucleotide => H+ + Nicotinamide adenine dinucleotide - reduced + Ammonium + Pyruvate  (cytosol)
   Genes: NZ_JAHOKL010000004_1_136

2. Carboxyspermidine dehydrogenase, EC 1.5.1.43
   L-Aspartate 4-semialdehyde + H+ + Nicotinamide adenine dinucleotide phosphate - reduced + Putrescine => H2O + Nicotinamide adenine dinucleotide phosphate + Carboxyspermidine  (cytosol)
   Genes: NZ_JAHOKL010000004_1_177

3. Carboxynorspermidine decarboxylase, EC 4.1.1.96
   H+ + Carboxyspermidine => CO2 + Spermidine  (cytosol)
   Genes: NZ_JAHOKL010000007_1_107

4. LL-diaminopimelate aminotransferase, EC 2.6.1.83
   LL-2,6-Diaminoheptanedioate + 2-Oxoglutarate => L-Glutamate + H+ + H2O + 2,3,4,5-Tetrahydrodipicolinate  (cytosol)
   Genes: NZ_JAHOKL010000016_1_16

5. Phenylacetate-CoA ligase (hydroxyphenylacetate), EC 6.2.1.-
   ATP + Coenzyme A + 4-Hydroxyphenylacetate => AMP + Diphosphate + 4 Hydroxyphenylacetyl CoA C29H42N7O18P3S  (cytosol)
   Genes: NZ_JAHOKL010000007_1_131

6. Phenylacetate-CoA ligase (indoleacetate)
   ATP + Coenzyme A + Indole 3 acetate => AMP + Diphosphate + S-2-(indol-3-yl)acetyl-CoA  (cytosol)
   Genes: NZ_JAHOKL010000007_1_131

7. Phosphoserine:homoserine phosphotransferase
   L-Homoserine + O-Phospho-L-serine => O-Phospho-L-homoserine + L-Serine  (cytosol)

Genes: NZ_JAHOKL010000004_1_136, NZ_JAHOKL010000007_1_107, NZ_JAHOKL010000004_1_177, NZ_JAHOKL010000016_1_16, NZ_JAHOKL010000007_1_131

Subsystem: Amino Acid Metabolism